A KEGG organism pathway
Organism: Corynebacterium pseudotuberculosis C231 (Prokaryotes > Bacteria > Actinomycetota > Corynebacterium)
The steps and any description are KEGG's general ones. This genome's genes are matched to them by orthology.

Reaction sequence 1:
(1) L-Glutamate => L-Glutamyl 5-phosphate. ATP + L-Glutamate <=> ADP + L-Glutamyl 5-phosphate (R00239, EC 2.7.2.11). Catalysed by glutamate 5-kinase: CPC231_07975.
(2) L-Glutamyl 5-phosphate => L-Glutamate 5-semialdehyde. L-Glutamate 5-semialdehyde + Orthophosphate + NADP+ <=> L-Glutamyl 5-phosphate + NADPH + H+ (R03313, EC 1.2.1.41). Catalysed by glutamate-5-semialdehyde dehydrogenase: CPC231_07955.
(3) L-Glutamate 5-semialdehyde <=> (S)-1-Pyrroline-5-carboxylate. L-Glutamate 5-semialdehyde <=> (S)-1-Pyrroline-5-carboxylate + H2O (R03314). Non-enzymatic.
(4) (S)-1-Pyrroline-5-carboxylate <=> L-Proline. L-Proline + NADP+ <=> (S)-1-Pyrroline-5-carboxylate + NADPH + H+ (R01251, EC 1.5.1.2). Catalysed by pyrroline-5-carboxylate reductase: proC (CPC231_01355).

Further reactions:
(S)-1-Pyrroline-5-carboxylate <=> L-Proline. L-Proline + NAD+ <=> (S)-1-Pyrroline-5-carboxylate + NADH + H+ (R01248, EC 1.5.1.2). Catalysed by pyrroline-5-carboxylate reductase: proC.
L-1-Pyrroline-3-hydroxy-5-carboxylate => Hydroxyproline. Hydroxyproline + NAD+ <=> L-1-Pyrroline-3-hydroxy-5-carboxylate + NADH + H+ (R03291, EC 1.5.1.2). Catalysed by pyrroline-5-carboxylate reductase: proC.
L-1-Pyrroline-3-hydroxy-5-carboxylate => Hydroxyproline. Hydroxyproline + NADP+ <=> L-1-Pyrroline-3-hydroxy-5-carboxylate + NADPH + H+ (R03293, EC 1.5.1.2). Catalysed by pyrroline-5-carboxylate reductase: proC.
Peptide => L-Proline. Peptide + H2O <=> L-Proline + Peptide (R00135, EC 3.4.11.5). Catalysed by proline iminopeptidase: pip (CPC231_03495).

The pathway described above: Arginine and proline metabolism - Corynebacterium pseudotuberculosis C231
KEGG pathway cpq00330
Class: Metabolism > Amino acid metabolism

Modules complete in this genome:
Proline biosynthesis, glutamate => proline (M00015)
